Organism: Saccharomyces cerevisiae S288C
Source: YMDB

## Proteins
Probable 1-acyl-sn-glycerol-3-phosphate acyltransferase (SLC1, YDL052C, P33333); Glycerol-3-phosphate O-acyltransferase 1 (GPT1, YBL011W, P32784); Glycerol-3-phosphate O-acyltransferase 2 (GPT2, YKR067W, P36148); Lysophospholipid acyltransferase (ALE1, YOR175C, Q08548); CDP-diacylglycerol--glycerol-3-phosphate 3-phosphatidyltransferase (PGS1, YCL004W, P25578); Phosphatidate cytidylyltransferase (CDS1, YBR029C, P38221); Cardiolipin synthase (CRD1, YDL142C, Q07560); Lipase 5 (TGL5, YOR081C, Q12043); Lipase 4 (TGL4, YKR089C, P36165); Phosphatidylglycerophosphatase GEP4, mitochondrial (GEP4, YHR100C, P38812); Taz1p (N1NWI7); Cld1p (N1P9W4); Mitochondrial distribution and morphology protein 35 (MDM35, YKL053C-A, O60200); Mitochondrial distribution and morphology protein 10 (MDM10, YAL010C, P18409); Maintenance of mitochondrial morphology protein 1 (MMM1, YLL006W, P41800); Mitochondrial distribution and morphology protein 34 (MDM34, YGL219C, P53083); Phosphatidate cytidylyltransferase, mitochondrial (TAM41, YGR046W, P53230); Protein UPS1, mitochondrial (UPS1, YLR193C, Q05776); Lysophosphatidic acid:oleoyl-CoA acyltransferase 1 (LOA1, YPR139C, Q06508); Mitochondrial distribution and morphology protein 12 (MDM12, YOL009C, Q92328)

## Metabolites
Coenzyme A; Glycerol 3-phosphate; Pyrophosphate; LPA(16:0/0:0); Cytidine triphosphate; Palmityl-CoA; Dihydroxyacetone phosphate; Cytidine monophosphate; NADPH; NADP; hexadec-2-enoyl-CoA; palmitoyl-CoA; hydron; water; phosphate; PA(16:0/16:1(9Z)); CL(14:1(9Z)/16:1(11Z)/16:1(9Z)/22:1(11Z)); 1-MLCL(0:0/16:0/16:0/16:0); 2-MLCL(16:0/16:0/16:0/0:0); CDP-DG(14:1(9Z)/16:1(11Z)); CDP-DG(16:0/16:0); PA(14:1(9Z)/16:1(11Z)); PGP(14:1(9Z)/16:1(11Z)); PG(14:1(9Z)/16:1(11Z)); Glycerone phosphate

## Reactions of these enzymes among the pathway's metabolites
1. PA(14:1(9Z)/16:1(11Z)) + Hydrogen Ion + Cytidine triphosphate => Pyrophosphate + CDP-DG(14:1(9Z)/16:1(11Z)); enzyme: Phosphatidate cytidylyltransferase (CDS1), Phosphatidate cytidylyltransferase, mitochondrial (TAM41)
2. CDP-DG(14:1(9Z)/16:1(11Z)) + Glycerol 3-phosphate => PGP(14:1(9Z)/16:1(11Z)) + Hydrogen Ion + Cytidine monophosphate; enzyme: CDP-diacylglycerol--glycerol-3-phosphate 3-phosphatidyltransferase (PGS1)
3. PGP(14:1(9Z)/16:1(11Z)) + Water => Phosphate + PG(14:1(9Z)/16:1(11Z)); enzyme: Phosphatidylglycerophosphatase GEP4, mitochondrial (GEP4)
4. PG(14:1(9Z)/16:1(11Z)) + CDP-DG(16:0/16:0) => Cytidine monophosphate + Hydrogen Ion + CL(14:1(9Z)/16:1(11Z)/16:1(9Z)/22:1(11Z)); enzyme: Cardiolipin synthase (CRD1)
5. CL(14:1(9Z)/16:1(11Z)/16:1(9Z)/22:1(11Z)) => 1-MLCL(0:0/16:0/16:0/16:0); enzyme: Cld1p (N1P9W4)
6. 2-MLCL(16:0/16:0/16:0/0:0) => CL(14:1(9Z)/16:1(11Z)/16:1(9Z)/22:1(11Z)); enzyme: Taz1p (N1NWI7)

Pathway: Cardiolipin Biosynthesis CL(14:1(9Z)/16:1(11Z)/16:1(9Z)/22:1(11Z)) (PW011121)